Organism: Vibrio cholerae
Category: Metabolite Pathway / Metabolic
Propagated by homology from SMP0001047

Description:
Phospholipids are membrane components in E. coli. The major phospholipids of E. coli are phosphatidylethanolamine, phosphatidylglycerol, and cardiolipin. All phospholipids contain sn-glycerol-3-phosphate esterified with fatty acids at the sn-1 and sn-2 positions. The reaction starts from a glycerone phosphate (dihydroxyacetone phosphate) produced in glycolysis. The glycerone phosphate is transformed into an sn-glycerol 3-phosphate (glycerol 3 phosphate) by NADPH-driven glycerol-3-phosphate dehydrogenase. sn-Glycerol 3-phosphate is transformed to a 1-acyl-sn-glycerol 3-phosphate (lysophosphatidic acid). This can be achieved by an sn-glycerol-3-phosphate acyltransferase that interacts either with a long-chain acyl-CoA or with an acyl-[acp]. The 1-acyl-sn-glycerol 3-phosphate is transformed into a 1,2-diacyl-sn-glycerol 3-phosphate (phosphatidic acid) through a 1-acylglycerol-3-phosphate O-acyltransferase. This compound is then converted into a CPD-diacylglycerol through a CTP phosphatidate cytididyltransferase. CPD-diacylglycerol can be transformed either into an L-1-phosphatidylserine or an L-1-phosphatidylglycerol-phosphate through a phosphatidylserine synthase or a phosphatidylglycerophosphate synthase, respectively. The L-1-phosphatidylserine transforms into L-1-phosphatidylethanolamine through a phosphatidylserine decarboxylase. On the other hand, L-1-phosphatidylglycerol-phosphate gets transformed into an L-1-phosphatidyl-glycerol through a phosphatidylglycerophosphatase. These 2 products combine to produce a cardiolipin and an ethanolamine. The L-1 phosphatidyl-glycerol can also interact with cardiolipin synthase resulting in a glycerol and a cardiolipin.

Reactions among these elements:
1. acyl-[acp]  + Glycerol 3-phosphate => a holo-[acyl-carrier protein] + LysoPA(14:0/0:0); catalyst: glycerol-3-phosphate acyltransferase
2. CDP-DG(14:0/14:0) + Glycerol 3-phosphate => PGP(14:0/14:0) + Hydrogen Ion + Cytidine monophosphate; catalyst: CDP-diacylglycerol--glycerol-3-phosphate 3-phosphatidyltransferase
3. PA(14:0/16:0) + Hydrogen Ion + Cytidine triphosphate => Pyrophosphate + CDP-DG(14:0/16:0); catalyst: Phosphatidate cytidylyltransferase
4. Tetradecanoyl-CoA  + Glycerol 3-phosphate => Coenzyme A + LysoPA(14:0/0:0); catalyst: Glycerol-3-phosphate acyltransferase, glycerol-3-phosphate acyltransferase

Proteins:
Glycerol-3-phosphate dehydrogenase [NAD(P)+]; Glycerol-3-phosphate acyltransferase; 1-acyl-sn-glycerol-3-phosphate acyltransferase; Phosphatidate cytidylyltransferase; CDP-diacylglycerol--serine O-phosphatidyltransferase; Phosphatidylserine decarboxylase proenzyme; CDP-diacylglycerol--glycerol-3-phosphate 3-phosphatidyltransferase; Phosphatidylglycerophosphatase A; Cardiolipin synthase A; Pyruvate dehydrogenase

Genes in the diagram:
gpsA, plsB, F0H40_11970, FXE67_12295, pssA, psd, pgsA, FXE67_08510, pgpA, KIN13_23170, cls

Metabolites:
acyl-[acp] ; a holo-[acyl-carrier protein]; Carbon dioxide; CDP-DG(14:0/14:0); CDP-DG(14:0/16:0); CL(14:0/16:0/14:0/14:0); Coenzyme A; Cytidine monophosphate; Cytidine triphosphate; Dihydroxyacetone phosphate; diphosphate; Ethanolamine; Glycerol; Glycerol 3-phosphate; Hydrogen Ion; L-Serine; LysoPA(14:0/0:0); NADP; NADPH; PA(14:0/16:0); PE(14:0/16:0); PG(14:0/14:0); PG(14:0/16:0); PGP(14:0/14:0); Phosphate; Protein; PS(14:0/16:0); Pyrophosphate; Tetradecanoyl-CoA ; Water

Pathway: Phospholipid Biosynthesis CL(14:0/16:0/14:0/14:0) (SMP0595635)